# Cardiolipin Biosynthesis CL(18:2(9Z,12Z)/18:3(9Z,12Z,15Z)/18:3(9Z,12Z,15Z)/20:1(11Z)) (SMP0081968, PW082984)

Organism: Arabidopsis thaliana
Category: Metabolite Pathway / Metabolic

## Description
Cardiolipin (CL) is an important component of the inner mitochondrial membrane, and it is essential for the optimal function of numerous enzymes that are involved in mitochondrial energy metabolism (Wikipedia). Cardiolipin biosynthesis occurs mainly in the mitochondria. All membrane-localized enzymes are coloured dark green in the image. First, dihydroxyacetone phosphate (or glycerone phosphate) from glycolysis is used by the chloroplastic enzyme glycerol-3-phosphate dehydrogenase [NAD(+)] to synthesize sn-glycerol 3-phosphate. Second, the mitochondrial enzyme glycerol-3-phosphate acyltransferase esterifies an acyl-group to the sn-1 position of sn-glycerol 3-phosphate to form 1-acyl-sn-glycerol 3-phosphate (lysophosphatidic acid or LPA). Third, the enzyme 1-acyl-sn-glycerol-3-phosphate acyltransferase converts LPA into phosphatidic acid (PA or 1,2-diacyl-sn-glycerol 3-phosphate) by esterifying an acyl-group to the sn-2 position of the glycerol backbone. PA is then transferred to the inner mitochondrial membrane to continue cardiolipin synthesis. Fourth, magnesium-dependent phosphatidate cytidylyltransferase catalyzes the conversion of PA into CDP-diacylglycerol. Fifth, CDP-diacylglycerol--glycerol-3-phosphate 3-phosphatidyltransferase synthesizes phosphatidylglycerophosphate (PGP). Sixth, phosphatidylglycerophosphatase and protein-tyrosine phosphatase dephosphorylates PGP to form phosphatidylglycerol (PG). Last, cardiolipin synthase catalyzes the synthesis of cardiolipin by transferring a phosphatidyl group from a second CDP-diacylglycerol to PG. It requires a divalent metal cation cofactor.

## Reactions
1. NADH + Dihydroxyacetone phosphate + Hydrogen Ion => NAD + Glycerol 3-phosphate; catalyst: Glycerol-3-phosphate dehydrogenase [NAD(+)], chloroplastic (DHAPRD)
2. Linoleoyl-CoA + Glycerol 3-phosphate => Coenzyme A + LPA(18:2(9Z,12Z)/0:0); catalyst: glycerol-3-phosphate acyltransferase 1 (GPAT1)
3. alpha-Linolenoyl-CoA + LPA(18:2(9Z,12Z)/0:0) => PA(18:2(9Z,12Z)/18:3(9Z,12Z,15Z)) + Coenzyme A; catalyst: 1-acyl-sn-glycerol-3-phosphate acyltransferase 3 (LPAT3)
4. Transport: PA(18:2(9Z,12Z)/18:3(9Z,12Z,15Z)) [Mitochondrial Outer Membrane] => PA(18:2(9Z,12Z)/18:3(9Z,12Z,15Z)) [Mitochondrial Inner Membrane]
5. PA(18:2(9Z,12Z)/18:3(9Z,12Z,15Z)) + Cytidine triphosphate => CDP-DG(18:2(9Z,12Z)/18:3(9Z,12Z,15Z)) + Pyrophosphate; catalyst: Phosphatidate cytidylyltransferase 1 (CDS1); EC 2.7.7.41
6. CDP-DG(18:2(9Z,12Z)/18:3(9Z,12Z,15Z)) + Glycerol 3-phosphate => Cytidine monophosphate + PGP(18:2(9Z,12Z)/18:3(9Z,12Z,15Z)); catalyst: CDP-diacylglycerol--glycerol-3-phosphate 3-phosphatidyltransferase 1, chloroplastic (PGP1); EC 2.7.8.5
7. Water + PGP(18:2(9Z,12Z)/18:3(9Z,12Z,15Z)) => PG(18:2(9Z,12Z)/18:3(9Z,12Z,15Z)) + Phosphate; catalyst: Putative dual specificity protein phosphatase DSP8 (AT2G35680)
8. CDP-DG(18:3(9Z,12Z,15Z)/20:1(11Z)) + PG(18:2(9Z,12Z)/18:3(9Z,12Z,15Z)) => Cytidine monophosphate + CL(18:2(9Z,12Z)/18:3(9Z,12Z,15Z)/18:3(9Z,12Z,15Z)/20:1(11Z)); catalyst: Cardiolipin synthase (CMP-forming), mitochondrial (CLS)

## Linked pathways
Glycolysis via Dihydroxyacetone phosphate

## Proteins
Cardiolipin synthase (CMP-forming), mitochondrial (CLS, Q93YW7); Phosphatidate cytidylyltransferase 1 (CDS1, O04928); 1-acyl-sn-glycerol-3-phosphate acyltransferase 3 (LPAT3, Q9SYC8); Putative dual specificity protein phosphatase DSP8 (AT2G35680, Q9ZQP1); glycerol-3-phosphate acyltransferase 1 (GPAT1, Q9SHJ5); CDP-diacylglycerol--glycerol-3-phosphate 3-phosphatidyltransferase 1, chloroplastic (PGP1, O80952); Glycerol-3-phosphate dehydrogenase [NAD(+)] 1, chloroplastic (DHAPRD, Q9SCX9)

## Metabolites
CDP-DG(18:2(9Z,12Z)/18:3(9Z,12Z,15Z)); CDP-DG(18:3(9Z,12Z,15Z)/20:1(11Z)); CL(18:2(9Z,12Z)/18:3(9Z,12Z,15Z)/18:3(9Z,12Z,15Z)/20:1(11Z)); Coenzyme A; Cytidine monophosphate; Cytidine triphosphate; Dihydroxyacetone phosphate; Glycerol 3-phosphate; Hydrogen Ion; LPA(18:2(9Z,12Z)/0:0); Linoleoyl-CoA; NAD; NADH; PA(18:2(9Z,12Z)/18:3(9Z,12Z,15Z)); PG(18:2(9Z,12Z)/18:3(9Z,12Z,15Z)); PGP(18:2(9Z,12Z)/18:3(9Z,12Z,15Z)); Phosphate; Pyrophosphate; Water; alpha-Linolenoyl-CoA

## References
PMID 22409430, PMID 22303259, PMID 9628582, PMID 27862469, PMID 14593172, PMID 12897259, PMID 11130712, PMID 14993207, PMID 9085581, PMID 12068104, PMID 10617197